Biosynthesis of cofactors - Chlamydia trachomatis L2/434/Bu
KEGG pathway ctb01240
Organism: Chlamydia trachomatis L2/434/Bu (Prokaryotes > Bacteria > Chlamydiota > Chlamydia)
Projected from a reference pathway through KEGG orthologs, so not all of it need apply to this organism.
Class: Pathway map

[Heme biosynthesis, plants and bacteria, glutamate => heme (module M00121, complete in this genome)]
1) L-Glutamate => L-Glutamyl-tRNA(Glu). tRNA(Glu) + L-Glutamate + ATP <=> L-Glutamyl-tRNA(Glu) + Diphosphate + AMP (R05578, EC 6.1.1.17). Catalysed by glutamyl-tRNA synthetase: gltX (CTL0705).
2) L-Glutamyl-tRNA(Glu) => (S)-4-Amino-5-oxopentanoate. L-Glutamyl-tRNA(Glu) + NADPH + H+ <=> (S)-4-Amino-5-oxopentanoate + tRNA(Glu) + NADP+ (R04109, EC 1.2.1.70). Catalysed by glutamyl-tRNA reductase: hemA (CTL0031).
3) (S)-4-Amino-5-oxopentanoate => 5-Aminolevulinate. 5-Aminolevulinate <=> (S)-4-Amino-5-oxopentanoate (R02272, EC 5.4.3.8). Catalysed by glutamate-1-semialdehyde 2,1-aminomutase: hemL (CTL0462).
4) 5-Aminolevulinate => Porphobilinogen. 2 5-Aminolevulinate <=> Porphobilinogen + 2 H2O (R00036, EC 4.2.1.24). Catalysed by porphobilinogen synthase: hemB (CTL0001).
5) Porphobilinogen => Hydroxymethylbilane. 4 Porphobilinogen + H2O <=> Hydroxymethylbilane + 4 Ammonia (R00084, EC 2.5.1.61). Catalysed by hydroxymethylbilane synthase: hemC (CTL0551).
6) Hydroxymethylbilane => Uroporphyrinogen III. Hydroxymethylbilane <=> Uroporphyrinogen III + H2O (R03165, EC 4.2.1.75). Catalysed by uroporphyrinogen-III synthase: CTL0692.
7) Uroporphyrinogen III => Coproporphyrinogen III. Uroporphyrinogen III <=> Coproporphyrinogen III + 4 CO2 (R03197, EC 4.1.1.37). Catalysed by uroporphyrinogen decarboxylase: hemE (CTL0116).
8) Coproporphyrinogen III => Protoporphyrinogen IX. Coproporphyrinogen III + 2 S-Adenosyl-L-methionine <=> Protoporphyrinogen IX + 2 CO2 + 2 L-Methionine + 2 5'-Deoxyadenosine (R06895, EC 1.3.98.3). Catalysed by oxygen-independent coproporphyrinogen III oxidase: hemN (CTL0115).
9) Protoporphyrinogen IX => Protoporphyrin. Protoporphyrinogen IX + 3 Oxygen <=> Protoporphyrin + 3 Hydrogen peroxide (R03222, EC 1.3.3.4). Catalysed by protoporphyrinogen/coproporphyrinogen III oxidase: hemG (CTL0114).
10) Protoporphyrin => Heme. Protoporphyrin + Fe2+ <=> Heme + 2 H+ (R00310, EC 4.98.1.1). Catalysed by protoporphyrin/coproporphyrin ferrochelatase: hemZ (CTL0746).

[Tetrahydrofolate biosynthesis, mediated by ribA and trpF, GTP => THF (module M00840, complete in this genome)]
1) GTP => 2,5-Diamino-6-(5-phospho-D-ribosylamino)pyrimidin-4(3H)-one. GTP + 4 H2O <=> Formate + 2,5-Diamino-6-(5-phospho-D-ribosylamino)pyrimidin-4(3H)-one + 2 Orthophosphate (R00425, EC 3.5.4.25). Catalysed by 3,4-dihydroxy 2-butanone 4-phosphate synthase / GTP cyclohydrolase II: ribA (CTL0100).
2) 2,5-Diamino-6-(5-phospho-D-ribosylamino)pyrimidin-4(3H)-one => Dihydroneopterin phosphate. 2,5-Diamino-6-(5-phospho-D-ribosylamino)pyrimidin-4(3H)-one <=> Dihydroneopterin phosphate + H2O (R11072, EC 4.2.1.160). Catalysed by 2,5-diamino-6-(5-phospho-D-ribosylamino)pyrimidin-4(3H)-one isomerase/dehydratase: trpC (CTL0581).
3) Dihydroneopterin phosphate => 7,8-Dihydroneopterin. Reaction R04621. No gene is listed for this step.
4) 7,8-Dihydroneopterin => 6-(Hydroxymethyl)-7,8-dihydropterin. 7,8-Dihydroneopterin <=> Glycolaldehyde + 6-(Hydroxymethyl)-7,8-dihydropterin (R03504, EC 4.1.2.25). Catalysed by 7,8-dihydroneopterin aldolase/epimerase/oxygenase: folX (CTL0878).
5) 6-(Hydroxymethyl)-7,8-dihydropterin => 6-Hydroxymethyl-7,8-dihydropterin diphosphate. ATP + 6-(Hydroxymethyl)-7,8-dihydropterin <=> AMP + 6-Hydroxymethyl-7,8-dihydropterin diphosphate (R03503, EC 2.7.6.3). Catalysed by 2-amino-4-hydroxy-6-hydroxymethyldihydropteridine diphosphokinase / dihydropteroate synthase: folP (CTL0877).
6) From the product of step 4: 6-(Hydroxymethyl)-7,8-dihydropterin => Dihydropteroate. 6-(Hydroxymethyl)-7,8-dihydropterin + 4-Aminobenzoate <=> Dihydropteroate + H2O (R03066, EC 2.5.1.15). Catalysed by 2-amino-4-hydroxy-6-hydroxymethyldihydropteridine diphosphokinase / dihydropteroate synthase: folP.
7) From the product of step 5: 6-Hydroxymethyl-7,8-dihydropterin diphosphate => Dihydropteroate. 6-Hydroxymethyl-7,8-dihydropterin diphosphate + 4-Aminobenzoate <=> Diphosphate + Dihydropteroate (R03067, EC 2.5.1.15). Catalysed by 2-amino-4-hydroxy-6-hydroxymethyldihydropteridine diphosphokinase / dihydropteroate synthase: folP.
8) Dihydropteroate => Dihydrofolate. ATP + Dihydropteroate + L-Glutamate <=> ADP + Orthophosphate + Dihydrofolate (R02237, EC 6.3.2.12, 6.3.2.17). Catalysed by dihydrofolate synthase / folylpolyglutamate synthase: CTL0875.
9) Dihydrofolate <=> Tetrahydrofolate. Tetrahydrofolate + NAD+ <=> Dihydrofolate + NADH + H+ (R00936, EC 1.5.1.3). Catalysed by dihydrofolate reductase: folA (CTL0876). Alternatively: Tetrahydrofolate + NADP+ <=> Dihydrofolate + NADPH + H+ (R00939, EC 1.5.1.3). Catalysed by dihydrofolate reductase: folA.

[Pyrimidine ribonucleotide biosynthesis, UMP => UDP/UTP,CDP/CTP (module M00052, complete in this genome)]
1) UMP <=> UDP. ATP + UMP <=> ADP + UDP (R00158, EC 2.7.4.22). Catalysed by uridylate kinase: pyrH (CTL0047).
2) UDP <=> UTP. ATP + UDP <=> ADP + UTP (R00156, EC 2.7.4.6). Catalysed by nucleoside-diphosphate kinase: ndk (CTL0762).
3) UTP => CTP. ATP + UTP + Ammonia <=> ADP + Orthophosphate + CTP (R00571, EC 6.3.4.2). Catalysed by CTP synthase: pyrG (CTL0435). Alternatively: ATP + UTP + L-Glutamine + H2O <=> ADP + Orthophosphate + CTP + L-Glutamate (R00573, EC 6.3.4.2). Catalysed by CTP synthase: pyrG.
4) CTP <=> CDP. ATP + CDP <=> ADP + CTP (R00570, EC 2.7.4.6). Catalysed by nucleoside-diphosphate kinase: ndk.

[Riboflavin biosynthesis, plants and bacteria, GTP => riboflavin/FMN/FAD (module M00125, partly present)]
1) GTP => 2,5-Diamino-6-(5-phospho-D-ribosylamino)pyrimidin-4(3H)-one. Reaction R00425 (ribA), as in step 1 of module M00840.
2) 2,5-Diamino-6-(5-phospho-D-ribosylamino)pyrimidin-4(3H)-one => 5-Amino-6-(5'-phosphoribosylamino)uracil. 2,5-Diamino-6-(5-phospho-D-ribosylamino)pyrimidin-4(3H)-one + H2O <=> 5-Amino-6-(5'-phosphoribosylamino)uracil + Ammonia (R03459, EC 3.5.4.26). Catalysed by diaminohydroxyphosphoribosylaminopyrimidine deaminase / 5-amino-6-(5-phosphoribosylamino)uracil reductase: ribD (CTL0099).
3) 5-Amino-6-(5'-phosphoribosylamino)uracil => 5-Amino-6-(5'-phospho-D-ribitylamino)uracil. 5-Amino-6-(5'-phospho-D-ribitylamino)uracil + NADP+ <=> 5-Amino-6-(5'-phosphoribosylamino)uracil + NADPH + H+ (R03458, EC 1.1.1.193). Catalysed by diaminohydroxyphosphoribosylaminopyrimidine deaminase / 5-amino-6-(5-phosphoribosylamino)uracil reductase: ribD.
4) 5-Amino-6-(5'-phospho-D-ribitylamino)uracil => 5-Amino-6-(1-D-ribitylamino)uracil. Reaction R07280. No gene is listed for this step.
5) New starting compound: D-Ribulose 5-phosphate => L-3,4-Dihydroxybutan-2-one 4-phosphate. D-Ribulose 5-phosphate <=> L-3,4-Dihydroxybutan-2-one 4-phosphate + Formate (R07281, EC 4.1.99.12). Catalysed by 3,4-dihydroxy 2-butanone 4-phosphate synthase / GTP cyclohydrolase II: ribA.
6) 5-Amino-6-(1-D-ribitylamino)uracil + L-3,4-Dihydroxybutan-2-one 4-phosphate => 6,7-Dimethyl-8-(D-ribityl)lumazine. 5-Amino-6-(1-D-ribitylamino)uracil + L-3,4-Dihydroxybutan-2-one 4-phosphate <=> 6,7-Dimethyl-8-(D-ribityl)lumazine + 2 H2O + Orthophosphate (R04457, EC 2.5.1.78). Catalysed by 6,7-dimethyl-8-ribityllumazine synthase: ribH (CTL0101).
7) 6,7-Dimethyl-8-(D-ribityl)lumazine => Riboflavin. 2 6,7-Dimethyl-8-(D-ribityl)lumazine <=> Riboflavin + 5-Amino-6-(1-D-ribitylamino)uracil (R00066, EC 2.5.1.9). Catalysed by riboflavin synthase: ribC (CTL0662).
8) Riboflavin => FMN. ATP + Riboflavin <=> ADP + FMN (R00549, EC 2.7.1.26). Catalysed by riboflavin kinase / FMN adenylyltransferase: ribF (CTL0348).
9) FMN => FAD. ATP + FMN <=> Diphosphate + FAD (R00161, EC 2.7.7.2). Catalysed by riboflavin kinase / FMN adenylyltransferase: ribF.

[Pimeloyl-ACP biosynthesis, BioC-BioH pathway, malonyl-ACP => pimeloyl-ACP (module M00572, partly present)]
1) Malonyl-[acyl-carrier protein] => Malonyl-[acp] methyl ester. Reaction R09543. No gene is listed for this step.
2) Malonyl-[acp] methyl ester => 3-Ketoglutaryl-[acp] methyl ester. Malonyl-[acp] methyl ester + Malonyl-[acyl-carrier protein] <=> 3-Ketoglutaryl-[acp] methyl ester + CO2 + Acyl-carrier protein (R10115, EC 2.3.1.179). Catalysed by 3-oxoacyl-[acyl-carrier-protein] synthase II: fabF (CTL0139).
3) 3-Ketoglutaryl-[acp] methyl ester => 3-Hydroxyglutaryl-[acp] methyl ester. 3-Ketoglutaryl-[acp] methyl ester + NADPH + H+ <=> 3-Hydroxyglutaryl-[acp] methyl ester + NADP+ (R10116, EC 1.1.1.100). Catalysed by 3-oxoacyl-[acyl-carrier protein] reductase: fabG (CTL0489).
4) 3-Hydroxyglutaryl-[acp] methyl ester => Enoylglutaryl-[acp] methyl ester. 3-Hydroxyglutaryl-[acp] methyl ester <=> Enoylglutaryl-[acp] methyl ester + H2O (R10117, EC 4.2.1.59). Catalysed by 3-hydroxyacyl-[acyl-carrier-protein] dehydratase: fabZ (CTL0794).
5) Enoylglutaryl-[acp] methyl ester => Glutaryl-[acp] methyl ester. Enoylglutaryl-[acp] methyl ester + NADPH + H+ <=> Glutaryl-[acp] methyl ester + NADP+ (R10118, EC 1.3.1.10). Catalysed by enoyl-[acyl-carrier protein] reductase I: fabI (CTL0359).
6) Glutaryl-[acp] methyl ester => 3-Ketopimeloyl-[acp] methyl ester. Glutaryl-[acp] methyl ester + Malonyl-[acyl-carrier protein] <=> 3-Ketopimeloyl-[acp] methyl ester + CO2 + Acyl-carrier protein (R10119, EC 2.3.1.179). Catalysed by 3-oxoacyl-[acyl-carrier-protein] synthase II: fabF.
7) 3-Ketopimeloyl-[acp] methyl ester => 3-Hydroxypimeloyl-[acp] methyl ester. 3-Ketopimeloyl-[acp] methyl ester + NADPH + H+ <=> 3-Hydroxypimeloyl-[acp] methyl ester + NADP+ (R10120, EC 1.1.1.100). Catalysed by 3-oxoacyl-[acyl-carrier protein] reductase: fabG.
8) 3-Hydroxypimeloyl-[acp] methyl ester => Enoylpimeloyl-[acp] methyl ester. 3-Hydroxypimeloyl-[acp] methyl ester <=> Enoylpimeloyl-[acp] methyl ester + H2O (R10121, EC 4.2.1.59). Catalysed by 3-hydroxyacyl-[acyl-carrier-protein] dehydratase: fabZ.
9) Enoylpimeloyl-[acp] methyl ester => Pimeloyl-[acyl-carrier protein] methyl ester. Enoylpimeloyl-[acp] methyl ester + NADPH + H+ <=> Pimeloyl-[acyl-carrier protein] methyl ester + NADP+ (R10122, EC 1.3.1.10). Catalysed by enoyl-[acyl-carrier protein] reductase I: fabI.
10) Pimeloyl-[acyl-carrier protein] methyl ester => Pimeloyl-[acyl-carrier protein]. Reaction R09725. No gene is listed for this step.

[Heme biosynthesis, bacteria, glutamyl-tRNA => coproporphyrin III => heme (module M00926, partly present)]
1) L-Glutamyl-tRNA(Glu) => (S)-4-Amino-5-oxopentanoate. Reaction R04109 (hemA), as in step 2 of module M00121.
2) (S)-4-Amino-5-oxopentanoate => 5-Aminolevulinate. Reaction R02272 (hemL), as in step 3 of module M00121.
3) 5-Aminolevulinate => Porphobilinogen. Reaction R00036 (hemB), as in step 4 of module M00121.
4) Porphobilinogen => Hydroxymethylbilane. Reaction R00084 (hemC), as in step 5 of module M00121.
5) Hydroxymethylbilane => Uroporphyrinogen III. Reaction R03165 (CTL0692), as in step 6 of module M00121.
6) Uroporphyrinogen III => Coproporphyrinogen III. Reaction R03197 (hemE), as in step 7 of module M00121.
7) Coproporphyrinogen III => Coproporphyrin III. Coproporphyrinogen III + 3 Oxygen <=> Coproporphyrin III + 3 Hydrogen peroxide (R04178, EC 1.3.3.15). Catalysed by protoporphyrinogen/coproporphyrinogen III oxidase: hemG.
8) Coproporphyrin III => Fe-coproporphyrin III. Fe-coproporphyrin III + 2 H+ <=> Coproporphyrin III + Fe2+ (R11329, EC 4.99.1.9). Catalysed by protoporphyrin/coproporphyrin ferrochelatase: hemZ.
9) Fe-coproporphyrin III => Heme. Reaction R11522. No gene is listed for this step.

[C1-unit interconversion, prokaryotes (module M00140, partly present)]
1) Tetrahydrofolate => 5,10-Methylenetetrahydrofolate. 5,10-Methylenetetrahydrofolate + Glycine + H2O <=> Tetrahydrofolate + L-Serine (R00945, EC 2.1.2.1). Catalysed by glycine hydroxymethyltransferase: glyA (CTL0691).
2) 5,10-Methylenetetrahydrofolate <=> 5,10-Methenyltetrahydrofolate. 5,10-Methylenetetrahydrofolate + NADP+ <=> 5,10-Methenyltetrahydrofolate + NADPH (R01220, EC 1.5.1.5). Catalysed by methylenetetrahydrofolate dehydrogenase (NADP+) / methenyltetrahydrofolate cyclohydrolase: folD (CTL0334).
3) 5,10-Methenyltetrahydrofolate <=> 10-Formyltetrahydrofolate. 5,10-Methenyltetrahydrofolate + H2O <=> 10-Formyltetrahydrofolate + H+ (R01655, EC 3.5.4.9). Catalysed by methylenetetrahydrofolate dehydrogenase (NADP+) / methenyltetrahydrofolate cyclohydrolase: folD.
4) 10-Formyltetrahydrofolate => Tetrahydrofolate. Reaction R00943. No gene is listed for this step.

[Adenine ribonucleotide biosynthesis, IMP => ADP,ATP (module M00049, partly present)]
1) IMP => N6-(1,2-Dicarboxyethyl)-AMP. Reaction R01135. No gene is listed for this step.
2) N6-(1,2-Dicarboxyethyl)-AMP => AMP. Reaction R01083. No gene is listed for this step.
3) AMP => ADP. ATP + AMP <=> 2 ADP (R00127, EC 2.7.4.3). Catalysed by adenylate kinase: adk (CTL0383).
4) ADP => ATP. ATP + NDP <=> ADP + Nucleoside triphosphate (R00331, EC 2.7.4.6). Catalysed by nucleoside-diphosphate kinase: ndk.

[Lipoic acid biosynthesis, plants and bacteria, octanoyl-ACP => dihydrolipoyl-E2/H (module M00881, partly present)]
1) Octanoyl-[acp] => [Lipoyl-carrier protein E2]-N6-octanoyl-L-lysine. Reaction R12427. No gene is listed for this step.
2) [Lipoyl-carrier protein E2]-N6-octanoyl-L-lysine => Enzyme N6-(dihydrolipoyl)lysine. [Lipoyl-carrier protein E2]-N6-octanoyl-L-lysine + [Fe-S] cluster scaffold protein carrying a [4Fe-4S]2+ cluster + 2 S-Adenosyl-L-methionine + 2 Reduced [2Fe-2S] ferredoxin + 8 H+ <=> Enzyme N6-(dihydrolipoyl)lysine + [Fe-S] cluster scaffold protein + 2 Hydrogen sulfide + 4 Fe2+ + 2 L-Methionine + 2 5'-Deoxyadenosine + 2 Oxidized [2Fe-2S] ferredoxin (R12423, EC 2.8.1.8). Catalysed by lipoyl synthase: lipA (CTL0821).
3) From the substrate of step 1: Octanoyl-[acp] => [Glycine cleavage system H]-N6-octanoyl-L-lysine. Reaction R12428. No gene is listed for this step.
4) [Glycine cleavage system H]-N6-octanoyl-L-lysine => Dihydrolipoylprotein. [Glycine cleavage system H]-N6-octanoyl-L-lysine + [Fe-S] cluster scaffold protein carrying a [4Fe-4S]2+ cluster + 2 S-Adenosyl-L-methionine + 2 Reduced [2Fe-2S] ferredoxin + 8 H+ <=> Dihydrolipoylprotein + [Fe-S] cluster scaffold protein + 2 Hydrogen sulfide + 4 Fe2+ + 2 L-Methionine + 2 5'-Deoxyadenosine + 2 Oxidized [2Fe-2S] ferredoxin (R12424, EC 2.8.1.8). Catalysed by lipoyl synthase: lipA.

[Further reactions]
- Demethylmenaquinol => Menaquinol. Demethylmenaquinol + S-Adenosyl-L-methionine <=> Menaquinol + S-Adenosyl-L-homocysteine (R09736, EC 2.1.1.163). Catalysed by demethylmenaquinone methyltransferase / 2-methoxy-6-polyprenyl-1,4-benzoquinol methylase: ubiE (CTL0687).
- 4-Hydroxybenzoate + all-trans-Polyprenyl diphosphate => 4-Hydroxy-3-polyprenylbenzoate. all-trans-Polyprenyl diphosphate + 4-Hydroxybenzoate <=> 4-Hydroxy-3-polyprenylbenzoate + Diphosphate (R05000, EC 2.5.1.39). Catalysed by 4-hydroxybenzoate polyprenyltransferase: ubiA (CTL0471).
- 4-Hydroxy-3-polyprenylbenzoate => 2-Polyprenylphenol. 2-Polyprenylphenol + CO2 <=> 4-Hydroxy-3-polyprenylbenzoate (R04985, EC 4.1.1.98). Catalysed by flavin prenyltransferase: CTL0472.
- 2-Methoxy-6-all-trans-polyprenyl-1,4-benzoquinol => 5-Methoxy-2-methyl-3-(all-trans-polyprenyl)benzene-1,4-diol. S-Adenosyl-L-methionine + 2-Methoxy-6-all-trans-polyprenyl-1,4-benzoquinol <=> S-Adenosyl-L-homocysteine + 5-Methoxy-2-methyl-3-(all-trans-polyprenyl)benzene-1,4-diol (R09737, EC 2.1.1.201). Catalysed by demethylmenaquinone methyltransferase / 2-methoxy-6-polyprenyl-1,4-benzoquinol methylase: ubiE.
- Pimeloyl-[acyl-carrier protein] => 8-Amino-7-oxononanoate. Pimeloyl-[acyl-carrier protein] + L-Alanine <=> 8-Amino-7-oxononanoate + Acyl-carrier protein + CO2 (R10124, EC 2.3.1.47). Catalysed by 8-amino-7-oxononanoate synthase: bioF (CTL0146).
- Pimeloyl-CoA => 8-Amino-7-oxononanoate. Pimeloyl-CoA + L-Alanine <=> 8-Amino-7-oxononanoate + CoA + CO2 (R03210, EC 2.3.1.47). Catalysed by 8-amino-7-oxononanoate synthase: bioF.
- 3-[(1-Carboxyvinyl)oxy]benzoate => 6-Amino-6-deoxyfutalosine. S-Adenosyl-L-methionine + 3-[(1-Carboxyvinyl)oxy]benzoate + H2O <=> 6-Amino-6-deoxyfutalosine + L-Methionine + HCO3- (R10667, EC 2.5.1.120). Catalysed by aminodeoxyfutalosine synthase: CTL0685.
- Dehypoxanthine futalosine => Cyclic dehypoxanthine futalosine. Dehypoxanthine futalosine + S-Adenosyl-L-methionine <=> Cyclic dehypoxanthine futalosine + 5'-Deoxyadenosine + L-Methionine (R08588, EC 1.21.98.1). Catalysed by cyclic dehypoxanthinyl futalosine synthase: CTL0136.
- Dephospho-CoA => CoA. ATP + Dephospho-CoA <=> ADP + CoA (R00130, EC 2.7.1.24). Catalysed by dephospho-CoA kinase: CTL0753.
- Dihydrofolate <=> Folate. Dihydrofolate + NAD+ <=> Folate + NADH + H+ (R02235, EC 1.5.1.3). Catalysed by dihydrofolate reductase: folA.
- Folate => Tetrahydrofolate. Tetrahydrofolate + 2 NAD+ <=> Folate + 2 NADH + 2 H+ (R00937, EC 1.5.1.3). Catalysed by dihydrofolate reductase: folA.
- Tetrahydrofolate <=> THF-L-glutamate. ATP + Tetrahydrofolate + L-Glutamate <=> ADP + Orthophosphate + THF-L-glutamate (R00942, EC 6.3.2.17). Catalysed by dihydrofolate synthase / folylpolyglutamate synthase: CTL0875.
- Folate => Tetrahydrofolate. Tetrahydrofolate + 2 NADP+ <=> Folate + 2 NADPH + 2 H+ (R00940, EC 1.5.1.3). Catalysed by dihydrofolate reductase: folA.
- Dihydrofolate <=> Folate. Dihydrofolate + NADP+ <=> Folate + NADPH + H+ (R02236, EC 1.5.1.3). Catalysed by dihydrofolate reductase: folA.
- Enzyme N6-(dihydrolipoyl)lysine <=> Enzyme N6-(lipoyl)lysine. Enzyme N6-(dihydrolipoyl)lysine + NAD+ <=> Enzyme N6-(lipoyl)lysine + NADH + H+ (R07618, EC 1.8.1.4). Catalysed by dihydrolipoyl dehydrogenase: lpdA (CTL0820).
- L-Cysteine => [Enzyme]-S-sulfanylcysteine. [Enzyme]-cysteine + L-Cysteine <=> [Enzyme]-S-sulfanylcysteine + L-Alanine (R07460, EC 2.8.1.7). Catalysed by cysteine desulfurase: CTL0090, CTL0510.
- Octanoic acid => [Lipoyl-carrier protein E2]-N6-octanoyl-L-lysine. ATP + Octanoic acid + Lipoyl-carrier protein E2 <=> [Lipoyl-carrier protein E2]-N6-octanoyl-L-lysine + AMP + Diphosphate (R12429, EC 6.3.1.20). Catalysed by lipoate---protein ligase: lplA (CTL0537), lplA (CTL0761).
- 7,8-Dihydrobiopterin => Tetrahydrobiopterin. Tetrahydrobiopterin + NADP+ <=> 7,8-Dihydrobiopterin + NADPH + H+ (R11765, EC 1.5.1.3). Catalysed by dihydrofolate reductase: folA.
- THF-polyglutamate <=> THF-polyglutamate. ATP + THF-polyglutamate(n) + L-Glutamate <=> ADP + Orthophosphate + THF-polyglutamate(n+1) (R04241, EC 6.3.2.17). Catalysed by dihydrofolate synthase / folylpolyglutamate synthase: CTL0875.

[Modules complete in this genome]
- Pyrimidine ribonucleotide biosynthesis, UMP => UDP/UTP,CDP/CTP (M00052)
- Heme biosynthesis, plants and bacteria, glutamate => heme (M00121)
- Tetrahydrofolate biosynthesis, mediated by ribA and trpF, GTP => THF (M00840)
